1261066.4 (emmamglass/bacterialvaginosis_interactions): Pyruvate metabolism
Organism: Gardnerella vaginalis JCP8108
4 reactions and 4 genes.
The model file names no subsystems; reactions are grouped by the subsystem or pathway that their identifiers have in BiGG, VMH, KEGG or MetaCyc, so a group may be only a fragment of its pathway.
Identifiers like gvg:HMPREF0421_20633 are KEGG genes, often of other species, which seem to stand in for this genome's matching genes.

1. Pyruvate Formate Lyase, EC 2.3.1.54
   Pyruvate + CoA <-> Formate + Acetyl-CoA  (cytosol)
   Genes: gvg:HMPREF0421_20633

2. Glyoxalase Ii, EC 3.1.2.6
   (R)-S-Lactoylglutathione + H2O <-> D-Lactate + GSH + H+  (cytosol)
   Genes: hde:HDEF_2129

3. NTP:pyruvate O2-phosphotransferase, EC 2.7.1.40
   NTP + Pyruvate <-> NDP + Phosphoenolpyruvate + H+  (cytosol)
   Genes: gvg:HMPREF0421_20976

4. Phosphoenolpyruvate Carboxylase, EC 4.1.1.31
   H2O + CO2 + Phosphoenolpyruvate <-> Oxaloacetate + Phosphate + H+  (cytosol)
   Genes: gvh:HMPREF9231_0029

Genes: gvg:HMPREF0421_20633, hde:HDEF_2129, gvg:HMPREF0421_20976, gvh:HMPREF9231_0029